A KEGG organism pathway
Organism: Methanonatronarchaeum sp. AMET6-2 (Prokaryotes > Archaea > Methanobacteriota > Methanonatronarchaeum)
The steps and any description are KEGG's general ones. This genome's genes are matched to them by orthology.

[Reaction sequence 1]
1) L-Glutamate => N-Acetyl-L-glutamate. Acetyl-CoA + L-Glutamate <=> CoA + N-Acetyl-L-glutamate (R00259, EC 2.3.1.1). Catalysed by glutamate N-acetyltransferase / amino-acid N-acetyltransferase: argJ (MU439_03635).
2) N-Acetyl-L-glutamate => N-Acetyl-L-glutamate 5-phosphate. ATP + N-Acetyl-L-glutamate <=> ADP + N-Acetyl-L-glutamate 5-phosphate (R02649, EC 2.7.2.8). Catalysed by acetylglutamate kinase: argB (MU439_02505).
3) N-Acetyl-L-glutamate 5-phosphate => N-Acetyl-L-glutamate 5-semialdehyde. N-Acetyl-L-glutamate 5-semialdehyde + Orthophosphate + NADP+ <=> N-Acetyl-L-glutamate 5-phosphate + NADPH + H+ (R03443, EC 1.2.1.38). Catalysed by N-acetyl-gamma-glutamyl-phosphate reductase: argC (MU439_03625).
4) N-Acetyl-L-glutamate 5-semialdehyde => N-Acetylornithine. N-Acetylornithine + 2-Oxoglutarate <=> N-Acetyl-L-glutamate 5-semialdehyde + L-Glutamate (R02283, EC 2.6.1.11). Catalysed by acetylornithine/N-succinyldiaminopimelate aminotransferase: MU439_06935.
5) N-Acetylornithine => L-Ornithine. N-Acetylornithine + H2O <=> Acetate + L-Ornithine (R00669, EC 3.5.1.16). Catalysed by acetylornithine deacetylase: MU439_01055. Alternatively: N-Acetylornithine + L-Glutamate <=> L-Ornithine + N-Acetyl-L-glutamate (R02282, EC 2.3.1.35). Catalysed by glutamate N-acetyltransferase / amino-acid N-acetyltransferase: argJ.

[Reaction sequence 2]
1) Carbamoyl phosphate + L-Ornithine => L-Citrulline. Carbamoyl phosphate + L-Ornithine <=> Orthophosphate + L-Citrulline (R01398, EC 2.1.3.3). Catalysed by ornithine carbamoyltransferase: argF (MU439_00660).
2) L-Citrulline + L-Aspartate => N-(L-Arginino)succinate. ATP + L-Citrulline + L-Aspartate <=> AMP + Diphosphate + N-(L-Arginino)succinate (R01954, EC 6.3.4.5). Catalysed by argininosuccinate synthase: MU439_02300.
3) N-(L-Arginino)succinate => L-Arginine + Fumarate. N-(L-Arginino)succinate <=> Fumarate + L-Arginine (R01086, EC 4.3.2.1). Catalysed by argininosuccinate lyase: argH (MU439_01905).

[Reaction sequence 3 (genes listed for only part of it)]
1) Ammonia => L-Glutamine. ATP + L-Glutamate + Ammonia <=> ADP + Orthophosphate + L-Glutamine (R00253, EC 6.3.1.2). Catalysed by glutamine synthetase: glnA (MU439_01195).
2) L-Glutamine => Carbamoyl phosphate. 2 ATP + L-Glutamine + HCO3- + H2O <=> 2 ADP + Orthophosphate + L-Glutamate + Carbamoyl phosphate (R00575, EC 6.3.5.5). Catalysed by carbamoyl-phosphate synthase large subunit: carB (MU439_02305); carbamoyl-phosphate synthase small subunit: carA (MU439_02310).
3) Carbamoyl phosphate => L-Citrulline. Reaction R01398 (argF), as in step 1 of reaction sequence 2.
4) L-Citrulline => N-(L-Arginino)succinate. Reaction R01954 (MU439_02300), as in step 2 of reaction sequence 2.
5) N-(L-Arginino)succinate => L-Arginine. Reaction R01086 (argH), as in step 3 of reaction sequence 2.
6) L-Arginine => CO2 + Ammonia. Reaction R13308. No gene is listed for this step.

[Further reactions]
* N-Acetyl-L-citrulline => L-Citrulline. N-Acetyl-L-citrulline + H2O <=> Acetate + L-Citrulline (R09107, EC 3.5.1.16). Catalysed by acetylornithine deacetylase: MU439_01055.
* L-Glutamate <=> Ammonia. L-Glutamate + NAD+ + H2O <=> 2-Oxoglutarate + Ammonia + NADH + H+ (R00243, EC 1.4.1.3). Catalysed by glutamate dehydrogenase (NAD(P)+): MU439_01670.
* L-Glutamate <=> Ammonia. L-Glutamate + NADP+ + H2O <=> 2-Oxoglutarate + Ammonia + NADPH + H+ (R00248, EC 1.4.1.3). Catalysed by glutamate dehydrogenase (NAD(P)+): MU439_01670.
* L-Glutamine => Ammonia. L-Glutamine + H2O <=> L-Glutamate + Ammonia (R00256, EC 3.5.1.2, 6.3.5.5). Catalysed by carbamoyl-phosphate synthase large subunit: carB; carbamoyl-phosphate synthase small subunit: carA; phosphoribosylformylglycinamidine synthase subunit PurQ / glutaminase: purQ (MU439_00740).
* 2-Oxoglutarate => L-Glutamate. L-Aspartate + 2-Oxoglutarate <=> Oxaloacetate + L-Glutamate (R00355, EC 2.6.1.1). Catalysed by aspartate aminotransferase: MU439_02720, MU439_04445.

[Compounds on the reference map, across all species]
CO2; Ammonia; L-Glutamate; 2-Oxoglutarate; L-Aspartate; L-Arginine; L-Glutamine; L-Ornithine; Urea; Fumarate; Carbamoyl phosphate; L-Citrulline; N-Acetylornithine; N-Acetyl-L-glutamate; Urea-1-carboxylate; N-Acetyl-L-glutamate 5-semialdehyde; N-(L-Arginino)succinate; N-Acetyl-L-glutamate 5-phosphate; N-Acetyl-L-citrulline; LysW-L-glutamate; LysW-L-glutamyl 5-phosphate; LysW-L-glutamate 5-semialdehyde; LysW-L-ornithine

Name of this pathway: Arginine biosynthesis - Methanonatronarchaeum sp. AMET6-2
KEGG pathway meam00220
Class: Metabolism > Amino acid metabolism

[Modules complete in this genome]
* Ornithine biosynthesis, glutamate => ornithine (M00028)
* Arginine biosynthesis, ornithine => arginine (M00844)

[Related pathways]
* Citrate cycle (TCA cycle); Pyrimidine metabolism; Alanine, aspartate and glutamate metabolism; Arginine and proline metabolism; D-Amino acid metabolism; Nitrogen metabolism
